menaquinol-10 biosynthesis in an organism or community that the file does not name
Subsystem of L_lactis_NZ9000 (DriesClose/Validation-PaRMMoSaHN), a genome-scale metabolic model of an organism or community that the file does not name. It holds 3 reactions and 1 gene.

1. rxn04674 (rxn04674_c0), EC 2.1.1.163
   S-Adenosyl-L-methionine + Demethylphylloquinone → H+ + S-Adenosyl-homocysteine + Vitamin K1  (cytosol)
   Genes: KDHFCO_03975

2. S-adenosylmethione:2-demthylmenaquinole methyltransferase (menaquinone 8) (rxn08130_c0), EC 2.1.1.163
   S-Adenosyl-L-methionine + 2-Demethylmenaquinol 8 → H+ + S-Adenosyl-homocysteine + Menaquinol 8  (cytosol)
   Genes: KDHFCO_03975

3. RXN-9220 (rxn25456_c0), EC 2.1.1.163
   S-Adenosyl-L-methionine + 2-[(2E,6E,10E,14E,18E)-3,7,11,15,19,23-hexamethyltetracosa-2,6,10,14,18,22-hexaen-1-yl]naphthalene-1,4-diol → H+ + S-Adenosyl-homocysteine + Menaquinol6  (cytosol)
   Genes: KDHFCO_03975